1196171.3 (emmamglass/PATHGENN): Xylene degradation
Organism: Listeria monocytogenes serotype 4b str. 02-1103
4 reactions and 3 genes.
The model file names no subsystems; reactions are grouped by the subsystem or pathway that their identifiers have in BiGG, VMH, KEGG or MetaCyc, so a group may be only a fragment of its pathway.
Gene identifiers with a prefix, such as lmf:LMOf2365_1173, appear to be sequence matches in KEGG and can belong to other species.

1. Propanal:Nad+ Oxidoreductase (Coa-Acylating), EC 1.2.1.-, 1.2.1.87
   NAD + CoA + Propanal ⇌ NADH + H+ + Propionyl-CoA  (cytosol)
   Genes: lmf:LMOf2365_1173

2. 2-Hydroxy-5-Methyl-Cis,Cis-Muconate 2-Oxo-5-Methyl-Cis-Muconate Isomerase, EC 5.3.2.-
   2-Hydroxy-5-methyl-cis,cis-muconate ⇌ 2-Oxo-5-methyl-cis-muconate  (cytosol)
   Genes: lmf:LMOf2365_2536

3. 4-Methylcatechol:oxygen 2,3-oxidoreductase(decyclizing), EC 1.13.11.2
   4-Methylcatechol + O2 → 2-Hydroxy-5-methyl-cis,cis-muconic semialdehyde + H+  (cytosol)
   Genes: lmf:LMOf2365_0677

4. 3-Methylcatechol:oxygen 2,3-oxidoreductase(decyclizing), EC 1.13.11.2
   3-Methylcatechol + O2 → 2-Hydroxy-6-oxo-hept-2,4-dienoate + H+  (cytosol)
   Genes: lmf:LMOf2365_0677